# Cardiolipin Biosynthesis CL(a-13:0/14:0/i-14:0/i-16:0) (SMP0309529)

Organism: Mus musculus
Category: Metabolite Pathway / Metabolic

## Summary
Cardiolipin (CL) is an important component of the inner mitochondrial membrane where it constitutes about 20% of the total lipid composition. It is essential for the optimal function of numerous enzymes that are involved in mitochondrial energy metabolism (Wikipedia). Cardiolipin biosynthesis occurs mainly in the mitochondria, but there also exists an alternative synthesis route for CDP-diacylglycerol that takes place in the endoplasmic reticulum. This second route may supplement this pathway. All membrane-localized enzymes are coloured dark green in the image. First, dihydroxyacetone phosphate (or glycerone phosphate) from glycolysis is used by the cytosolic enzyme glycerol-3-phosphate dehydrogenase [NAD(+)] to synthesize sn-glycerol 3-phosphate. Second, the mitochondrial outer membrane enzyme glycerol-3-phosphate acyltransferase esterifies an acyl-group to the sn-1 position of sn-glycerol 3-phosphate to form 1-acyl-sn-glycerol 3-phosphate (lysophosphatidic acid or LPA). Third, the enzyme 1-acyl-sn-glycerol-3-phosphate acyltransferase converts LPA into phosphatidic acid (PA or 1,2-diacyl-sn-glycerol 3-phosphate) by esterifying an acyl-group to the sn-2 position of the glycerol backbone. PA is then transferred to the inner mitochondrial membrane to continue cardiolipin synthesis. Fourth, magnesium-dependent phosphatidate cytidylyltransferase catalyzes the conversion of PA into CDP-diacylglycerol. Fifth, CDP-diacylglycerol--glycerol-3-phosphate 3-phosphatidyltransferase synthesizes phosphatidylglycerophosphate (PGP). Sixth, phosphatidylglycerophosphatase and protein-tyrosine phosphatase dephosphorylates PGP to form phosphatidylglycerol (PG). Last, cardiolipin synthase catalyzes the synthesis of cardiolipin by transferring a phosphatidyl group from a second CDP-diacylglycerol to PG. It requires a divalent metal cation cofactor.

## Reactions among these elements
1. Dihydroxyacetone phosphate + NADH => Glycerol 3-phosphate + NAD; catalyst: Glycerol-3-phosphate dehydrogenase [NAD(+)], cytoplasmic (Gpd1)
2. Anteisotridecanoyl-CoA + Glycerol 3-phosphate => Coenzyme A + LysoPA(a-13:0/0:0); catalyst: Glycerol-3-phosphate acyltransferase

## Proteins
Glycerol-3-phosphate dehydrogenase [NAD(+)], cytoplasmic (Gpd1, P13707); Glycerol-3-phosphate dehydrogenase [NAD(+)], cytoplasmic (Gpd1, Q5DTS5); 1-Acyl-sn-glycerol-3-phosphate acyltransferase epsilon (Agpat5, Q9D1E8); 1-acyl-sn-glycerol-3-phosphate acyltransferase epsilon (Agpat5, Q8CGN6); Phosphatidate cytidylyltransferase 2 (Cds2, Q99L43); Phosphatidate cytidylyltransferase 2 (Cds2, Q6NSU1); CDP-diacylglycerol--glycerol-3-phosphate 3-phosphatidyltransferase, mitochondrial (Pgs1, Q8BHF7); CDP-diacylglycerol--glycerol-3-phosphate 3-phosphatidyltransferase, mitochondrial (Pgs1, Q8R4R7); Phosphatidylglycerophosphatase and protein-tyrosine phosphatase 1 (Ptpmt1, Q66GT5); Phosphatidylglycerophosphatase and protein-tyrosine phosphatase 1 (Ptpmt1, Q9D622); Glycerol-3-phosphate acyltransferase; Cardiolipin synthase

## Genes in the diagram
Gpam, Crls1

## Metabolites
Anteisotridecanoyl-CoA; CDP-DG(i-14:0/i-16:0); Coenzyme A; Cytidine monophosphate; Cytidine triphosphate; Dihydroxyacetone phosphate; Glycerol 3-phosphate; Hydrogen Ion; LysoPA(a-13:0/0:0); NAD; NADH; PG(16:0/16:0); Phosphate; Pyrophosphate; Tetradecanoyl-CoA ; Water

## References
PMID 3027100, PMID 3755721, PMID 3015943, PMID 1721057, PMID 16682971, PMID 16141072